One subsystem of Mus musculus (SchroederLabWSU/ecMMU1868-TPS), a genome-scale metabolic model of Mus musculus: 106 reactions and 41 genes.

1. UDP-D-galactose:D-xylose galactosyltransferase, Golgi apparatus
   0.0013109 prot_D3Z065 [cytoplasm] + Uridine-5'-Diphosphate-D-Galactose [Golgi] + Xyl-L-Ser (Protein) [Golgi] -> H+ [Golgi] + Gal-Xyl-L-Ser (Protein) [Golgi] + Uridine Diphosphate [Golgi]
   Genes: B4galt7

2. UDP-D-galactose:galactosylxylose galactosyltransferase, Golgi apparatus, EC 2.4.1.134
   Gal-Xyl-L-Ser (Protein) [Golgi] + 128.545 prot_Q91Z92 [cytoplasm] + Uridine-5'-Diphosphate-D-Galactose [Golgi] -> H+ [Golgi] + (Gal)2-Xyl-L-Ser (Protein) [Golgi] + Uridine Diphosphate [Golgi]
   Genes: B3galt6

3. UDP-D-glucuronate:galactosylgalactosylxylose glucuronosyltransferase, Golgi apparatus
   (Gal)2-Xyl-L-Ser (Protein) [Golgi] + 5.87059 prot_Q5DTF9 [cytoplasm] + Uridine-5'-Diphosphate-Glucuronate [Golgi] -> Chondroitin Sulfate/Heparan Sulfate Linkage Region (Glca-(Gal)2-Xyl-L-Ser (Protein)) [Golgi] + H+ [Golgi] + Uridine Diphosphate [Golgi]
   Genes: B3gat1

4. UDPGal-chondroitin acetylgalactosaminyltransferase I, Golgi
   Chondroitin Sulfate/Heparan Sulfate Linkage Region (Glca-(Gal)2-Xyl-L-Ser (Protein)) [Golgi] + 211.517 prot_Q8BJQ9 [cytoplasm] + Uridine-5'-Diphosphate-N-Acetyl-D-Galactosamine [Golgi] -> Chondroitin Sulfate Precursor (GalNac-Glca-(Gal)2-Xyl-L-Ser (Protein)) [Golgi] + H+ [Golgi] + Uridine Diphosphate [Golgi]
   Genes: Csgalnact1

5. Chondroitin 4-sulfotransferase, Golgi apparatus
   Chondroitin Sulfate Precursor (GalNac-Glca-(Gal)2-Xyl-L-Ser (Protein)) [Golgi] + 2 3'-Phosphoadenylyl Sulfate [Golgi] + 1.97267 prot_A2AQV2 [cytoplasm] -> Chondroitin Sulfate A (GalNac4S-Glca), B (Idoa2S-GalNac4S), And E (GalNac4,6Dis-Glca), Precursor 1 [Golgi] + 2 H+ [Golgi] + 2 Adenosine 3,5-Bismonophosphate [Golgi]
   Genes: Chst14

6. Chondroitin glucuronyltransferase II, Golgi apparatus
   Chondroitin Sulfate A (GalNac4S-Glca), B (Idoa2S-GalNac4S), And E (GalNac4,6Dis-Glca), Precursor 1 [Golgi] + 29.6979 prot_A0A0G2JFI5 [cytoplasm] + Uridine-5'-Diphosphate-Glucuronate [Golgi] -> Chondroitin Sulfate A (GalNac4S-Glca) And B (Idoa2S-GalNac4S), Precursor 2 [Golgi] + H+ [Golgi] + Uridine Diphosphate [Golgi]
   Genes: Chpf2

7. Uridine diphosphoacetylgalactosamine-chondroitin acetylgalactosaminyltransferase II, Golgi
   Chondroitin Sulfate A (GalNac4S-Glca) And B (Idoa2S-GalNac4S), Precursor 2 [Golgi] + 26.8211 prot_D6RFA4 [cytoplasm] + 223.978 prot_Q6ZQ11 [cytoplasm] + Uridine-5'-Diphosphate-N-Acetyl-Alpha-D-Glucosamine [Golgi] -> Chondroitin Sulfate A (GalNac4S-Glca) And B (Idoa2S-GalNac4S), Precursor 3 [Golgi] + H+ [Golgi] + Uridine Diphosphate [Golgi]
   Genes: Chpf and Chsy1

8. Chondroitin-glucuronate 5-epimerase
   Chondroitin Sulfate A (GalNac4S-Glca) And B (Idoa2S-GalNac4S), Precursor 3 [Golgi] + 0.915963 prot_standard [cytoplasm] -> Chondroitin Sulfate B (Idoa2S-GalNac4S), Precursor 4 [Golgi]

9. Chondroitin 4-sulfotransferase, Golgi apparatus
   Chondroitin Sulfate B (Idoa2S-GalNac4S), Precursor 4 [Golgi] + 3'-Phosphoadenylyl Sulfate [Golgi] + 0.672163 prot_D3Z6E3 [cytoplasm] -> Chondroitin Sulfate B (Idoa2S-GalNac4S), Precursor 5 [Golgi] + H+ [Golgi] + Adenosine 3,5-Bismonophosphate [Golgi]
   Genes: Chst13

10. Uronyl 2-sulfotransferase, Golgi
   Chondroitin Sulfate B (Idoa2S-GalNac4S), Precursor 5 [Golgi] + 3'-Phosphoadenylyl Sulfate [Golgi] + 0.806467 prot_Q3TRA2 [cytoplasm] -> Chondroitin Sulfate B / Dermatan Sulfate (Idoa2S-GalNac4S) Proteoglycan [Golgi] + H+ [Golgi] + Adenosine 3,5-Bismonophosphate [Golgi]
   Genes: Ust

11. Chondroitin 4-sulfotransferase, Golgi apparatus
   Chondroitin Sulfate B (Idoa2S-GalNac4S), Precursor 4 [Golgi] + 3'-Phosphoadenylyl Sulfate [Golgi] + 1.97267 prot_A2AQV2 [cytoplasm] -> Chondroitin Sulfate B (Idoa2S-GalNac4S), Precursor 5 [Golgi] + H+ [Golgi] + Adenosine 3,5-Bismonophosphate [Golgi]
   Genes: Chst14

12. Chondroitin 4-sulfotransferase, Golgi apparatus
   Chondroitin Sulfate B (Idoa2S-GalNac4S), Precursor 4 [Golgi] + 3'-Phosphoadenylyl Sulfate [Golgi] + 0.163071 prot_B7ZMT9 [cytoplasm] -> Chondroitin Sulfate B (Idoa2S-GalNac4S), Precursor 5 [Golgi] + H+ [Golgi] + Adenosine 3,5-Bismonophosphate [Golgi]
   Genes: Chst11

13. Chondroitin 4-sulfotransferase, Golgi apparatus
   Chondroitin Sulfate B (Idoa2S-GalNac4S), Precursor 4 [Golgi] + 3'-Phosphoadenylyl Sulfate [Golgi] + 2.42411 prot_D3YUY0 [cytoplasm] -> Chondroitin Sulfate B (Idoa2S-GalNac4S), Precursor 5 [Golgi] + H+ [Golgi] + Adenosine 3,5-Bismonophosphate [Golgi]
   Genes: Chst12

14. Chondroitin 4-sulfotransferase, Golgi apparatus
   Chondroitin Sulfate A (GalNac4S-Glca) And B (Idoa2S-GalNac4S), Precursor 3 [Golgi] + 3'-Phosphoadenylyl Sulfate [Golgi] + 1.97267 prot_A2AQV2 [cytoplasm] -> Chondroitin Sulfate A (GalNac4S-Glca) Proteoglycan [Golgi] + H+ [Golgi] + Adenosine 3,5-Bismonophosphate [Golgi]
   Genes: Chst14

15. Chondroitin 4-sulfotransferase, Golgi apparatus
   Chondroitin Sulfate A (GalNac4S-Glca) And B (Idoa2S-GalNac4S), Precursor 3 [Golgi] + 3'-Phosphoadenylyl Sulfate [Golgi] + 0.163071 prot_B7ZMT9 [cytoplasm] -> Chondroitin Sulfate A (GalNac4S-Glca) Proteoglycan [Golgi] + H+ [Golgi] + Adenosine 3,5-Bismonophosphate [Golgi]
   Genes: Chst11

16. Chondroitin 4-sulfotransferase, Golgi apparatus
   Chondroitin Sulfate A (GalNac4S-Glca) And B (Idoa2S-GalNac4S), Precursor 3 [Golgi] + 3'-Phosphoadenylyl Sulfate [Golgi] + 0.672163 prot_D3Z6E3 [cytoplasm] -> Chondroitin Sulfate A (GalNac4S-Glca) Proteoglycan [Golgi] + H+ [Golgi] + Adenosine 3,5-Bismonophosphate [Golgi]
   Genes: Chst13

17. Chondroitin 4-sulfotransferase, Golgi apparatus
   Chondroitin Sulfate A (GalNac4S-Glca) And B (Idoa2S-GalNac4S), Precursor 3 [Golgi] + 3'-Phosphoadenylyl Sulfate [Golgi] + 2.42411 prot_D3YUY0 [cytoplasm] -> Chondroitin Sulfate A (GalNac4S-Glca) Proteoglycan [Golgi] + H+ [Golgi] + Adenosine 3,5-Bismonophosphate [Golgi]
   Genes: Chst12

18. Uridine diphosphoacetylgalactosamine-chondroitin acetylgalactosaminyltransferase II, Golgi
   Chondroitin Sulfate A (GalNac4S-Glca) And B (Idoa2S-GalNac4S), Precursor 2 [Golgi] + 245.341 prot_Q5DTK1 [cytoplasm] + Uridine-5'-Diphosphate-N-Acetyl-Alpha-D-Glucosamine [Golgi] -> Chondroitin Sulfate A (GalNac4S-Glca) And B (Idoa2S-GalNac4S), Precursor 3 [Golgi] + H+ [Golgi] + Uridine Diphosphate [Golgi]
   Genes: Chsy3

19. Uridine diphosphoacetylgalactosamine-chondroitin acetylgalactosaminyltransferase II, Golgi
   Chondroitin Sulfate A (GalNac4S-Glca) And B (Idoa2S-GalNac4S), Precursor 2 [Golgi] + 217.118 prot_Q8C1F4 [cytoplasm] + Uridine-5'-Diphosphate-N-Acetyl-Alpha-D-Glucosamine [Golgi] -> Chondroitin Sulfate A (GalNac4S-Glca) And B (Idoa2S-GalNac4S), Precursor 3 [Golgi] + H+ [Golgi] + Uridine Diphosphate [Golgi]
   Genes: Csgalnact2

20. Uridine diphosphoacetylgalactosamine-chondroitin acetylgalactosaminyltransferase II, Golgi
   Chondroitin Sulfate A (GalNac4S-Glca) And B (Idoa2S-GalNac4S), Precursor 2 [Golgi] + 211.517 prot_Q8BJQ9 [cytoplasm] + Uridine-5'-Diphosphate-N-Acetyl-Alpha-D-Glucosamine [Golgi] -> Chondroitin Sulfate A (GalNac4S-Glca) And B (Idoa2S-GalNac4S), Precursor 3 [Golgi] + H+ [Golgi] + Uridine Diphosphate [Golgi]
   Genes: Csgalnact1

21. Chondroitin glucuronyltransferase II, Golgi apparatus
   Chondroitin Sulfate A (GalNac4S-Glca), B (Idoa2S-GalNac4S), And E (GalNac4,6Dis-Glca), Precursor 1 [Golgi] + 26.8211 prot_D6RFA4 [cytoplasm] + 223.978 prot_Q6ZQ11 [cytoplasm] + Uridine-5'-Diphosphate-Glucuronate [Golgi] -> Chondroitin Sulfate A (GalNac4S-Glca) And B (Idoa2S-GalNac4S), Precursor 2 [Golgi] + H+ [Golgi] + Uridine Diphosphate [Golgi]
   Genes: Chpf and Chsy1

22. Chondroitin glucuronyltransferase II, Golgi apparatus
   Chondroitin Sulfate A (GalNac4S-Glca), B (Idoa2S-GalNac4S), And E (GalNac4,6Dis-Glca), Precursor 1 [Golgi] + 245.341 prot_Q5DTK1 [cytoplasm] + Uridine-5'-Diphosphate-Glucuronate [Golgi] -> Chondroitin Sulfate A (GalNac4S-Glca) And B (Idoa2S-GalNac4S), Precursor 2 [Golgi] + H+ [Golgi] + Uridine Diphosphate [Golgi]
   Genes: Chsy3

23. Chondroitin 6-sulfotransferase, Golgi apparatus
   Chondroitin Sulfate A (GalNac4S-Glca), B (Idoa2S-GalNac4S), And E (GalNac4,6Dis-Glca), Precursor 1 [Golgi] + 2 3'-Phosphoadenylyl Sulfate [Golgi] + 173.467 prot_Q9EP78 [cytoplasm] -> Chondroitin Sulfate E (GalNac4,6Dis-Glca), Precursor 2 [Golgi] + 2 H+ [Golgi] + 2 Adenosine 3,5-Bismonophosphate [Golgi]
   Genes: Chst7

24. Chondroitin glucuronyltransferase II, Golgi apparatus
   Chondroitin Sulfate E (GalNac4,6Dis-Glca), Precursor 2 [Golgi] + 29.6979 prot_A0A0G2JFI5 [cytoplasm] + Uridine-5'-Diphosphate-Glucuronate [Golgi] -> Chondroitin Sulfate E (GalNac4,6Dis-Glca), Precursor 3 [Golgi] + H+ [Golgi] + Uridine Diphosphate [Golgi]
   Genes: Chpf2

25. Uridine diphosphoacetylgalactosamine-chondroitin acetylgalactosaminyltransferase II, Golgi
   Chondroitin Sulfate E (GalNac4,6Dis-Glca), Precursor 3 [Golgi] + 26.8211 prot_D6RFA4 [cytoplasm] + 223.978 prot_Q6ZQ11 [cytoplasm] + Uridine-5'-Diphosphate-N-Acetyl-Alpha-D-Glucosamine [Golgi] -> Chondroitin Sulfate E (GalNac4,6Dis-Glca), Precursor 4 [Golgi] + H+ [Golgi] + Uridine Diphosphate [Golgi]
   Genes: Chpf and Chsy1

26. Chondroitin 4-sulfotransferase, Golgi apparatus
   Chondroitin Sulfate E (GalNac4,6Dis-Glca), Precursor 4 [Golgi] + 3'-Phosphoadenylyl Sulfate [Golgi] + 1.97267 prot_A2AQV2 [cytoplasm] -> Chondroitin Sulfate E (GalNac4,6Dis-Glca), Precursor 5A [Golgi] + H+ [Golgi] + Adenosine 3,5-Bismonophosphate [Golgi]
   Genes: Chst14

27. Chondroitin 6-sulfotransferase, Golgi apparatus
   Chondroitin Sulfate E (GalNac4,6Dis-Glca), Precursor 5A [Golgi] + 3'-Phosphoadenylyl Sulfate [Golgi] + 173.467 prot_Q9EP78 [cytoplasm] -> Chondroitin Sulfate E (GalNac4,6Dis-Glca) Proteoglycan [Golgi] + H+ [Golgi] + Adenosine 3,5-Bismonophosphate [Golgi]
   Genes: Chst7

28. Chondroitin 4-sulfotransferase, Golgi apparatus
   Chondroitin Sulfate E (GalNac4,6Dis-Glca), Precursor 4 [Golgi] + 3'-Phosphoadenylyl Sulfate [Golgi] + 0.163071 prot_B7ZMT9 [cytoplasm] -> Chondroitin Sulfate E (GalNac4,6Dis-Glca), Precursor 5A [Golgi] + H+ [Golgi] + Adenosine 3,5-Bismonophosphate [Golgi]
   Genes: Chst11

29. Chondroitin 4-sulfotransferase, Golgi apparatus
   Chondroitin Sulfate E (GalNac4,6Dis-Glca), Precursor 4 [Golgi] + 3'-Phosphoadenylyl Sulfate [Golgi] + 0.672163 prot_D3Z6E3 [cytoplasm] -> Chondroitin Sulfate E (GalNac4,6Dis-Glca), Precursor 5A [Golgi] + H+ [Golgi] + Adenosine 3,5-Bismonophosphate [Golgi]
   Genes: Chst13

30. Chondroitin 4-sulfotransferase, Golgi apparatus
   Chondroitin Sulfate E (GalNac4,6Dis-Glca), Precursor 4 [Golgi] + 3'-Phosphoadenylyl Sulfate [Golgi] + 2.42411 prot_D3YUY0 [cytoplasm] -> Chondroitin Sulfate E (GalNac4,6Dis-Glca), Precursor 5A [Golgi] + H+ [Golgi] + Adenosine 3,5-Bismonophosphate [Golgi]
   Genes: Chst12

31. Chondroitin 6-sulfotransferase, Golgi apparatus
   Chondroitin Sulfate E (GalNac4,6Dis-Glca), Precursor 4 [Golgi] + 3'-Phosphoadenylyl Sulfate [Golgi] + 58147.6 prot_O88199 [cytoplasm] -> Chondroitin Sulfate E (GalNac4,6Dis-Glca), Precursor 5B [Golgi] + H+ [Golgi] + Adenosine 3,5-Bismonophosphate [Golgi]
   Genes: Chst3

32. Chondroitin 4-sulfotransferase, Golgi apparatus
   Chondroitin Sulfate E (GalNac4,6Dis-Glca), Precursor 5B [Golgi] + 3'-Phosphoadenylyl Sulfate [Golgi] + 0.915963 prot_standard [cytoplasm] -> Chondroitin Sulfate E (GalNac4,6Dis-Glca) Proteoglycan [Golgi] + H+ [Golgi] + Adenosine 3,5-Bismonophosphate [Golgi]

33. Chondroitin 6-sulfotransferase, Golgi apparatus
   Chondroitin Sulfate E (GalNac4,6Dis-Glca), Precursor 4 [Golgi] + 3'-Phosphoadenylyl Sulfate [Golgi] + 173.467 prot_Q9EP78 [cytoplasm] -> Chondroitin Sulfate E (GalNac4,6Dis-Glca), Precursor 5B [Golgi] + H+ [Golgi] + Adenosine 3,5-Bismonophosphate [Golgi]
   Genes: Chst7

34. Uridine diphosphoacetylgalactosamine-chondroitin acetylgalactosaminyltransferase II, Golgi
   Chondroitin Sulfate E (GalNac4,6Dis-Glca), Precursor 3 [Golgi] + 245.341 prot_Q5DTK1 [cytoplasm] + Uridine-5'-Diphosphate-N-Acetyl-Alpha-D-Glucosamine [Golgi] -> Chondroitin Sulfate E (GalNac4,6Dis-Glca), Precursor 4 [Golgi] + H+ [Golgi] + Uridine Diphosphate [Golgi]
   Genes: Chsy3

35. Uridine diphosphoacetylgalactosamine-chondroitin acetylgalactosaminyltransferase II, Golgi
   Chondroitin Sulfate E (GalNac4,6Dis-Glca), Precursor 3 [Golgi] + 50.6398 prot_Q8C1F4 [cytoplasm] + Uridine-5'-Diphosphate-N-Acetyl-Alpha-D-Glucosamine [Golgi] -> Chondroitin Sulfate E (GalNac4,6Dis-Glca), Precursor 4 [Golgi] + H+ [Golgi] + Uridine Diphosphate [Golgi]
   Genes: Csgalnact2

36. Uridine diphosphoacetylgalactosamine-chondroitin acetylgalactosaminyltransferase II, Golgi
   Chondroitin Sulfate E (GalNac4,6Dis-Glca), Precursor 3 [Golgi] + 6.3631 prot_Q8BJQ9 [cytoplasm] + Uridine-5'-Diphosphate-N-Acetyl-Alpha-D-Glucosamine [Golgi] -> Chondroitin Sulfate E (GalNac4,6Dis-Glca), Precursor 4 [Golgi] + H+ [Golgi] + Uridine Diphosphate [Golgi]
   Genes: Csgalnact1

37. Chondroitin glucuronyltransferase II, Golgi apparatus
   Chondroitin Sulfate E (GalNac4,6Dis-Glca), Precursor 2 [Golgi] + 26.8211 prot_D6RFA4 [cytoplasm] + 223.978 prot_Q6ZQ11 [cytoplasm] + Uridine-5'-Diphosphate-Glucuronate [Golgi] -> Chondroitin Sulfate E (GalNac4,6Dis-Glca), Precursor 3 [Golgi] + H+ [Golgi] + Uridine Diphosphate [Golgi]
   Genes: Chpf and Chsy1

38. Chondroitin glucuronyltransferase II, Golgi apparatus
   Chondroitin Sulfate E (GalNac4,6Dis-Glca), Precursor 2 [Golgi] + 245.341 prot_Q5DTK1 [cytoplasm] + Uridine-5'-Diphosphate-Glucuronate [Golgi] -> Chondroitin Sulfate E (GalNac4,6Dis-Glca), Precursor 3 [Golgi] + H+ [Golgi] + Uridine Diphosphate [Golgi]
   Genes: Chsy3

39. Chondroitin 4-sulfotransferase, Golgi apparatus
   Chondroitin Sulfate Precursor (GalNac-Glca-(Gal)2-Xyl-L-Ser (Protein)) [Golgi] + 2 3'-Phosphoadenylyl Sulfate [Golgi] + 0.163071 prot_B7ZMT9 [cytoplasm] -> Chondroitin Sulfate A (GalNac4S-Glca), B (Idoa2S-GalNac4S), And E (GalNac4,6Dis-Glca), Precursor 1 [Golgi] + 2 H+ [Golgi] + 2 Adenosine 3,5-Bismonophosphate [Golgi]
   Genes: Chst11

40. Chondroitin 4-sulfotransferase, Golgi apparatus
   Chondroitin Sulfate Precursor (GalNac-Glca-(Gal)2-Xyl-L-Ser (Protein)) [Golgi] + 2 3'-Phosphoadenylyl Sulfate [Golgi] + 0.672163 prot_D3Z6E3 [cytoplasm] -> Chondroitin Sulfate A (GalNac4S-Glca), B (Idoa2S-GalNac4S), And E (GalNac4,6Dis-Glca), Precursor 1 [Golgi] + 2 H+ [Golgi] + 2 Adenosine 3,5-Bismonophosphate [Golgi]
   Genes: Chst13

41. Chondroitin 4-sulfotransferase, Golgi apparatus
   Chondroitin Sulfate Precursor (GalNac-Glca-(Gal)2-Xyl-L-Ser (Protein)) [Golgi] + 2 3'-Phosphoadenylyl Sulfate [Golgi] + 2.42411 prot_D3YUY0 [cytoplasm] -> Chondroitin Sulfate A (GalNac4S-Glca), B (Idoa2S-GalNac4S), And E (GalNac4,6Dis-Glca), Precursor 1 [Golgi] + 2 H+ [Golgi] + 2 Adenosine 3,5-Bismonophosphate [Golgi]
   Genes: Chst12

42. Chondroitin 6-sulfotransferase, Golgi apparatus
   Chondroitin Sulfate Precursor (GalNac-Glca-(Gal)2-Xyl-L-Ser (Protein)) [Golgi] + 2 3'-Phosphoadenylyl Sulfate [Golgi] + 58147.6 prot_O88199 [cytoplasm] -> Chondroitin Sulfate C (GalNac6S-Glca) And D (GlcNac6S-Glca2S), Precursor 1 [Golgi] + 2 H+ [Golgi] + 2 Adenosine 3,5-Bismonophosphate [Golgi]
   Genes: Chst3

43. Chondroitin glucuronyltransferase II, Golgi apparatus
   Chondroitin Sulfate C (GalNac6S-Glca) And D (GlcNac6S-Glca2S), Precursor 1 [Golgi] + 29.6979 prot_A0A0G2JFI5 [cytoplasm] + Uridine-5'-Diphosphate-Glucuronate [Golgi] -> Chondroitin Sulfate C (GalNac6S-Glca), Precursor 2 [Golgi] + H+ [Golgi] + Uridine Diphosphate [Golgi]
   Genes: Chpf2

44. Uridine diphosphoacetylgalactosamine-chondroitin acetylgalactosaminyltransferase II, Golgi
   Chondroitin Sulfate C (GalNac6S-Glca), Precursor 2 [Golgi] + 26.8211 prot_D6RFA4 [cytoplasm] + 223.978 prot_Q6ZQ11 [cytoplasm] + Uridine-5'-Diphosphate-N-Acetyl-Alpha-D-Glucosamine [Golgi] -> Chondroitin Sulfate C (GalNac6S-Glca), Precursor 3 [Golgi] + H+ [Golgi] + Uridine Diphosphate [Golgi]
   Genes: Chpf and Chsy1

45. Chondroitin 6-sulfotransferase, Golgi apparatus
   Chondroitin Sulfate C (GalNac6S-Glca), Precursor 3 [Golgi] + 3'-Phosphoadenylyl Sulfate [Golgi] + 58147.6 prot_O88199 [cytoplasm] -> Chondroitin Sulfate C (GalNac6S-Glca) Proteoglycan [Golgi] + H+ [Golgi] + Adenosine 3,5-Bismonophosphate [Golgi]
   Genes: Chst3

46. Chondroitin 6-sulfotransferase, Golgi apparatus
   Chondroitin Sulfate C (GalNac6S-Glca), Precursor 3 [Golgi] + 3'-Phosphoadenylyl Sulfate [Golgi] + 173.467 prot_Q9EP78 [cytoplasm] -> Chondroitin Sulfate C (GalNac6S-Glca) Proteoglycan [Golgi] + H+ [Golgi] + Adenosine 3,5-Bismonophosphate [Golgi]
   Genes: Chst7

47. Uridine diphosphoacetylgalactosamine-chondroitin acetylgalactosaminyltransferase II, Golgi
   Chondroitin Sulfate C (GalNac6S-Glca), Precursor 2 [Golgi] + 245.341 prot_Q5DTK1 [cytoplasm] + Uridine-5'-Diphosphate-N-Acetyl-Alpha-D-Glucosamine [Golgi] -> Chondroitin Sulfate C (GalNac6S-Glca), Precursor 3 [Golgi] + H+ [Golgi] + Uridine Diphosphate [Golgi]
   Genes: Chsy3

48. Uridine diphosphoacetylgalactosamine-chondroitin acetylgalactosaminyltransferase II, Golgi
   Chondroitin Sulfate C (GalNac6S-Glca), Precursor 2 [Golgi] + 217.118 prot_Q8C1F4 [cytoplasm] + Uridine-5'-Diphosphate-N-Acetyl-Alpha-D-Glucosamine [Golgi] -> Chondroitin Sulfate C (GalNac6S-Glca), Precursor 3 [Golgi] + H+ [Golgi] + Uridine Diphosphate [Golgi]
   Genes: Csgalnact2

49. Uridine diphosphoacetylgalactosamine-chondroitin acetylgalactosaminyltransferase II, Golgi
   Chondroitin Sulfate C (GalNac6S-Glca), Precursor 2 [Golgi] + 211.517 prot_Q8BJQ9 [cytoplasm] + Uridine-5'-Diphosphate-N-Acetyl-Alpha-D-Glucosamine [Golgi] -> Chondroitin Sulfate C (GalNac6S-Glca), Precursor 3 [Golgi] + H+ [Golgi] + Uridine Diphosphate [Golgi]
   Genes: Csgalnact1

50. Chondroitin glucuronyltransferase II, Golgi apparatus
   Chondroitin Sulfate C (GalNac6S-Glca) And D (GlcNac6S-Glca2S), Precursor 1 [Golgi] + 26.8211 prot_D6RFA4 [cytoplasm] + 223.978 prot_Q6ZQ11 [cytoplasm] + Uridine-5'-Diphosphate-Glucuronate [Golgi] -> Chondroitin Sulfate C (GalNac6S-Glca), Precursor 2 [Golgi] + H+ [Golgi] + Uridine Diphosphate [Golgi]
   Genes: Chpf and Chsy1

51. Chondroitin glucuronyltransferase II, Golgi apparatus
   Chondroitin Sulfate C (GalNac6S-Glca) And D (GlcNac6S-Glca2S), Precursor 1 [Golgi] + 245.341 prot_Q5DTK1 [cytoplasm] + Uridine-5'-Diphosphate-Glucuronate [Golgi] -> Chondroitin Sulfate C (GalNac6S-Glca), Precursor 2 [Golgi] + H+ [Golgi] + Uridine Diphosphate [Golgi]
   Genes: Chsy3

52. Chondroitin 2-sulfotransferase, Golgi
   Chondroitin Sulfate C (GalNac6S-Glca) And D (GlcNac6S-Glca2S), Precursor 1 [Golgi] + 3'-Phosphoadenylyl Sulfate [Golgi] + 0.806467 prot_Q3TRA2 [cytoplasm] -> Chondroitin Sulfate D (GlcNac6S-Glca2S) Precursor 2 [Golgi] + H+ [Golgi] + Adenosine 3,5-Bismonophosphate [Golgi]
   Genes: Ust

53. Chondroitin glucuronyltransferase II, Golgi apparatus
   Chondroitin Sulfate D (GlcNac6S-Glca2S) Precursor 2 [Golgi] + 29.6979 prot_A0A0G2JFI5 [cytoplasm] + Uridine-5'-Diphosphate-Glucuronate [Golgi] -> Chondroitin Sulfate D (GlcNac6S-Glca2S), Precursor 3 [Golgi] + H+ [Golgi] + Uridine Diphosphate [Golgi]
   Genes: Chpf2

54. Uridine diphosphoacetylgalactosamine-chondroitin acetylgalactosaminyltransferase II, Golgi
   Chondroitin Sulfate D (GlcNac6S-Glca2S), Precursor 3 [Golgi] + 26.8211 prot_D6RFA4 [cytoplasm] + 223.978 prot_Q6ZQ11 [cytoplasm] + Uridine-5'-Diphosphate-N-Acetyl-Alpha-D-Glucosamine [Golgi] -> Chondroitin Sulfate D (GlcNac6S-Glca2S), Precursor 4 [Golgi] + H+ [Golgi] + Uridine Diphosphate [Golgi]
   Genes: Chpf and Chsy1

55. Chondroitin 6-sulfotransferase, Golgi apparatus
   Chondroitin Sulfate D (GlcNac6S-Glca2S), Precursor 4 [Golgi] + 3'-Phosphoadenylyl Sulfate [Golgi] + 58147.6 prot_O88199 [cytoplasm] -> Chondroitin Sulfate D (GlcNac6S-Glca2S), Precursor 5 [Golgi] + H+ [Golgi] + Adenosine 3,5-Bismonophosphate [Golgi]
   Genes: Chst3

56. Chondroitin 2-sulfotransferase, Golgi
   Chondroitin Sulfate D (GlcNac6S-Glca2S), Precursor 5 [Golgi] + 3'-Phosphoadenylyl Sulfate [Golgi] + 0.806467 prot_Q3TRA2 [cytoplasm] -> Chondroitin Sulfate D (GlcNac6S-Glca2S) Proteoglycan [Golgi] + H+ [Golgi] + Adenosine 3,5-Bismonophosphate [Golgi]
   Genes: Ust

57. Chondroitin 6-sulfotransferase, Golgi apparatus
   Chondroitin Sulfate D (GlcNac6S-Glca2S), Precursor 4 [Golgi] + 3'-Phosphoadenylyl Sulfate [Golgi] + 173.467 prot_Q9EP78 [cytoplasm] -> Chondroitin Sulfate D (GlcNac6S-Glca2S), Precursor 5 [Golgi] + H+ [Golgi] + Adenosine 3,5-Bismonophosphate [Golgi]
   Genes: Chst7

58. Uridine diphosphoacetylgalactosamine-chondroitin acetylgalactosaminyltransferase II, Golgi
   Chondroitin Sulfate D (GlcNac6S-Glca2S), Precursor 3 [Golgi] + 245.341 prot_Q5DTK1 [cytoplasm] + Uridine-5'-Diphosphate-N-Acetyl-Alpha-D-Glucosamine [Golgi] -> Chondroitin Sulfate D (GlcNac6S-Glca2S), Precursor 4 [Golgi] + H+ [Golgi] + Uridine Diphosphate [Golgi]
   Genes: Chsy3

59. Uridine diphosphoacetylgalactosamine-chondroitin acetylgalactosaminyltransferase II, Golgi
   Chondroitin Sulfate D (GlcNac6S-Glca2S), Precursor 3 [Golgi] + 217.118 prot_Q8C1F4 [cytoplasm] + Uridine-5'-Diphosphate-N-Acetyl-Alpha-D-Glucosamine [Golgi] -> Chondroitin Sulfate D (GlcNac6S-Glca2S), Precursor 4 [Golgi] + H+ [Golgi] + Uridine Diphosphate [Golgi]
   Genes: Csgalnact2

60. Uridine diphosphoacetylgalactosamine-chondroitin acetylgalactosaminyltransferase II, Golgi
   Chondroitin Sulfate D (GlcNac6S-Glca2S), Precursor 3 [Golgi] + 211.517 prot_Q8BJQ9 [cytoplasm] + Uridine-5'-Diphosphate-N-Acetyl-Alpha-D-Glucosamine [Golgi] -> Chondroitin Sulfate D (GlcNac6S-Glca2S), Precursor 4 [Golgi] + H+ [Golgi] + Uridine Diphosphate [Golgi]
   Genes: Csgalnact1

61. Chondroitin glucuronyltransferase II, Golgi apparatus
   Chondroitin Sulfate D (GlcNac6S-Glca2S) Precursor 2 [Golgi] + 26.8211 prot_D6RFA4 [cytoplasm] + 223.978 prot_Q6ZQ11 [cytoplasm] + Uridine-5'-Diphosphate-Glucuronate [Golgi] -> Chondroitin Sulfate D (GlcNac6S-Glca2S), Precursor 3 [Golgi] + H+ [Golgi] + Uridine Diphosphate [Golgi]
   Genes: Chpf and Chsy1

62. Chondroitin glucuronyltransferase II, Golgi apparatus
   Chondroitin Sulfate D (GlcNac6S-Glca2S) Precursor 2 [Golgi] + 245.341 prot_Q5DTK1 [cytoplasm] + Uridine-5'-Diphosphate-Glucuronate [Golgi] -> Chondroitin Sulfate D (GlcNac6S-Glca2S), Precursor 3 [Golgi] + H+ [Golgi] + Uridine Diphosphate [Golgi]
   Genes: Chsy3

63. Chondroitin 4-sulfotransferase, Golgi apparatus
   Chondroitin Sulfate C (GalNac6S-Glca) And D (GlcNac6S-Glca2S), Precursor 1 [Golgi] + 2 3'-Phosphoadenylyl Sulfate [Golgi] + 0.915963 prot_standard [cytoplasm] -> Chondroitin Sulfate E (GalNac4,6Dis-Glca), Precursor 2 [Golgi] + 2 H+ [Golgi] + 2 Adenosine 3,5-Bismonophosphate [Golgi]

64. Chondroitin 6-sulfotransferase, Golgi apparatus
   Chondroitin Sulfate Precursor (GalNac-Glca-(Gal)2-Xyl-L-Ser (Protein)) [Golgi] + 2 3'-Phosphoadenylyl Sulfate [Golgi] + 173.467 prot_Q9EP78 [cytoplasm] -> Chondroitin Sulfate C (GalNac6S-Glca) And D (GlcNac6S-Glca2S), Precursor 1 [Golgi] + 2 H+ [Golgi] + 2 Adenosine 3,5-Bismonophosphate [Golgi]
   Genes: Chst7

65. UDPGal-chondroitin acetylgalactosaminyltransferase I, Golgi
   Chondroitin Sulfate/Heparan Sulfate Linkage Region (Glca-(Gal)2-Xyl-L-Ser (Protein)) [Golgi] + 217.118 prot_Q8C1F4 [cytoplasm] + Uridine-5'-Diphosphate-N-Acetyl-D-Galactosamine [Golgi] -> Chondroitin Sulfate Precursor (GalNac-Glca-(Gal)2-Xyl-L-Ser (Protein)) [Golgi] + H+ [Golgi] + Uridine Diphosphate [Golgi]
   Genes: Csgalnact2

66. Alpha-N-acetylglucosaminyltransferase I, Golgi apparatus
   Chondroitin Sulfate/Heparan Sulfate Linkage Region (Glca-(Gal)2-Xyl-L-Ser (Protein)) [Golgi] + 328.479 prot_Q3UUW7 [cytoplasm] + Uridine-5'-Diphosphate-N-Acetyl-Alpha-D-Glucosamine [Golgi] -> H+ [Golgi] + Heparan Sulfate, Precursor 1 [Golgi] + Uridine Diphosphate [Golgi]
   Genes: Extl3

67. Heparan glucuronyltransferase II
   Heparan Sulfate, Precursor 1 [Golgi] + 0.145962 prot_D6RE56 [cytoplasm] + 0.642183 prot_Q8BUJ1 [cytoplasm] + Uridine-5'-Diphosphate-Glucuronate [Golgi] -> H+ [Golgi] + Heparan Sulfate, Precursor 2 [Golgi] + Uridine Diphosphate [Golgi]
   Genes: Ext1 and Ext2

68. Alpha-N-acetylglucosaminyltransferase II
   Heparan Sulfate, Precursor 2 [Golgi] + 16.8715 prot_D6RE56 [cytoplasm] + 74.2292 prot_Q8BUJ1 [cytoplasm] + Uridine-5'-Diphosphate-N-Acetyl-Alpha-D-Glucosamine [Golgi] -> H+ [Golgi] + GlcNac-Glca-GlcNac-Glca-Gal-Gal-Xyl-L-Ser (Protein) [Golgi] + Uridine Diphosphate [Golgi]
   Genes: Ext1 and Ext2

69. Heparan glucuronyltransferase II
   GlcNac-Glca-GlcNac-Glca-Gal-Gal-Xyl-L-Ser (Protein) [Golgi] + 0.145962 prot_D6RE56 [cytoplasm] + 0.642183 prot_Q8BUJ1 [cytoplasm] + Uridine-5'-Diphosphate-Glucuronate [Golgi] -> H+ [Golgi] + Glca-GlcNac-Glca-GlcNac-Glca-Gal-Gal-Xyl-L-Ser (Protein) [Golgi] + Uridine Diphosphate [Golgi]
   Genes: Ext1 and Ext2

70. Alpha-N-acetylglucosaminyltransferase II
   Glca-GlcNac-Glca-GlcNac-Glca-Gal-Gal-Xyl-L-Ser (Protein) [Golgi] + 16.8715 prot_D6RE56 [cytoplasm] + 74.2292 prot_Q8BUJ1 [cytoplasm] + Uridine-5'-Diphosphate-N-Acetyl-Alpha-D-Glucosamine [Golgi] -> H+ [Golgi] + (GlcNac-Glca)2-GlcNac-Glca-Gal-Gal-Xyl-L-Ser (Protein) [Golgi] + Uridine Diphosphate [Golgi]
   Genes: Ext1 and Ext2

71. Heparan glucuronyltransferase II
   (GlcNac-Glca)2-GlcNac-Glca-Gal-Gal-Xyl-L-Ser (Protein) [Golgi] + 0.145962 prot_D6RE56 [cytoplasm] + 0.642183 prot_Q8BUJ1 [cytoplasm] + Uridine-5'-Diphosphate-Glucuronate [Golgi] -> H+ [Golgi] + Glca-(GlcNac-Glca)2-GlcNac-Glca-Gal-Gal-Xyl-L-Ser (Protein) [Golgi] + Uridine Diphosphate [Golgi]
   Genes: Ext1 and Ext2

72. Alpha-N-acetylglucosaminyltransferase II
   Glca-(GlcNac-Glca)2-GlcNac-Glca-Gal-Gal-Xyl-L-Ser (Protein) [Golgi] + 16.8715 prot_D6RE56 [cytoplasm] + 74.2292 prot_Q8BUJ1 [cytoplasm] + Uridine-5'-Diphosphate-N-Acetyl-Alpha-D-Glucosamine [Golgi] -> H+ [Golgi] + (GlcNac-Glca)3-GlcNac-Glca-Gal-Gal-Xyl-L-Ser (Protein) [Golgi] + Uridine Diphosphate [Golgi]
   Genes: Ext1 and Ext2

73. Heparan glucuronyltransferase II
   (GlcNac-Glca)3-GlcNac-Glca-Gal-Gal-Xyl-L-Ser (Protein) [Golgi] + 0.145962 prot_D6RE56 [cytoplasm] + 0.642183 prot_Q8BUJ1 [cytoplasm] + Uridine-5'-Diphosphate-Glucuronate [Golgi] -> H+ [Golgi] + Glca-(GlcNac-Glca)3-GlcNac-Glca-Gal-Gal-Xyl-L-Ser (Protein) [Golgi] + Uridine Diphosphate [Golgi]
   Genes: Ext1 and Ext2

74. Alpha-N-acetylglucosaminyltransferase II
   Glca-(GlcNac-Glca)3-GlcNac-Glca-Gal-Gal-Xyl-L-Ser (Protein) [Golgi] + 16.8715 prot_D6RE56 [cytoplasm] + 74.2292 prot_Q8BUJ1 [cytoplasm] + Uridine-5'-Diphosphate-N-Acetyl-Alpha-D-Glucosamine [Golgi] -> H+ [Golgi] + (GlcNac-Glca)4-GlcNac-Glca-Gal-Gal-Xyl-L-Ser (Protein) [Golgi] + Uridine Diphosphate [Golgi]
   Genes: Ext1 and Ext2

75. GlcNAc N-deacetylase / N-sulfotransferase
   4 H2O [Golgi] + (GlcNac-Glca)4-GlcNac-Glca-Gal-Gal-Xyl-L-Ser (Protein) [Golgi] + 4 3'-Phosphoadenylyl Sulfate [Golgi] + 8.86906 prot_Q9EQW8 [cytoplasm] -> 4 Acetate [Golgi] + 4 H+ [Golgi] + (Glcn2S-Glca)4-GlcNac-Glca-Gal-Gal-Xyl-L-Ser (Protein) [Golgi] + 4 Adenosine 3,5-Bismonophosphate [Golgi]
   Genes: Ndst4

76. Heparosan-N-sulfate-glucuronate 5-epimerase
   (Glcn2S-Glca)4-GlcNac-Glca-Gal-Gal-Xyl-L-Ser (Protein) [Golgi] + 0.0314019 prot_Q9EPS3 [cytoplasm] -> (Glcn2S-Idoa-Glcn2S-Glca)2-GlcNac-Glca-Gal-Gal-Xyl-L-Ser (Protein) [Golgi]
   Genes: Glce

77. Uronyl 2-sulfotransferase, Golgi
   (Glcn2S-Idoa-Glcn2S-Glca)2-GlcNac-Glca-Gal-Gal-Xyl-L-Ser (Protein) [Golgi] + 2 3'-Phosphoadenylyl Sulfate [Golgi] + 0.0132133 prot_E0CYX6 [cytoplasm] -> 2 H+ [Golgi] + Glcn2S-Idoa-Glcn2S-Glca2S-Glcn2S-Idoa2S-Glcn2S-Glca-GlcNac-Glca-Gal-Gal-Xyl-L-Ser (Protein) [Golgi] + 2 Adenosine 3,5-Bismonophosphate [Golgi]
   Genes: Hs2st1

78. Heparan sulfate 6-sulfotransferase, Golgi apparatus
   Glcn2S-Idoa-Glcn2S-Glca2S-Glcn2S-Idoa2S-Glcn2S-Glca-GlcNac-Glca-Gal-Gal-Xyl-L-Ser (Protein) [Golgi] + 3 3'-Phosphoadenylyl Sulfate [Golgi] + 3.26781 prot_Q149R8 [cytoplasm] -> 3 H+ [Golgi] + Glcn2S-Idoa-Glcn2,6Dis-Glca2S-Glcn2,6Dis-Idoa2S-Glcn2,6Dis-Glca-GlcNac-Glca-Gal-Gal-Xyl-L-Ser (Protein) [Golgi] + 3 Adenosine 3,5-Bismonophosphate [Golgi]
   Genes: Hs6st3

79. Heparin-glucosamine 3-O-sulfotransferase
   Glcn2S-Idoa-Glcn2,6Dis-Glca2S-Glcn2,6Dis-Idoa2S-Glcn2,6Dis-Glca-GlcNac-Glca-Gal-Gal-Xyl-L-Ser (Protein) [Golgi] + 3'-Phosphoadenylyl Sulfate [Golgi] + 15.7757 prot_D3YZM3 [cytoplasm] -> H+ [Golgi] + Heparan Sulfate, Precursor 14 [Golgi] + Adenosine 3,5-Bismonophosphate [Golgi]
   Genes: Hs3st1

80. Heparin-glucosamine 3-O-sulfotransferase
   Heparan Sulfate, Precursor 14 [Golgi] + 3'-Phosphoadenylyl Sulfate [Golgi] + 7.48495 prot_Q673U1 [cytoplasm] -> H+ [Golgi] + Heparan Sulfate, Precursor 15 [Golgi] + Adenosine 3,5-Bismonophosphate [Golgi]
   Genes: Hs3st2

81. Heparin-glucosamine 3-O-sulfotransferase
   Heparan Sulfate, Precursor 15 [Golgi] + 3'-Phosphoadenylyl Sulfate [Golgi] + 1.74984 prot_D3YVV6 [cytoplasm] -> H+ [Golgi] + Heparan Sulfate Proteoglycan [Golgi] + Adenosine 3,5-Bismonophosphate [Golgi]
   Genes: Hs3st4

82. Heparin-glucosamine 3-O-sulfotransferase
   Heparan Sulfate, Precursor 15 [Golgi] + 3'-Phosphoadenylyl Sulfate [Golgi] + 2.20751 prot_Q8BKN6 [cytoplasm] -> H+ [Golgi] + Heparan Sulfate Proteoglycan [Golgi] + Adenosine 3,5-Bismonophosphate [Golgi]
   Genes: Hs3st3a1

83. Heparin-glucosamine 3-O-sulfotransferase
   Heparan Sulfate, Precursor 15 [Golgi] + 3'-Phosphoadenylyl Sulfate [Golgi] + 0.358495 prot_Q9QZS6 [cytoplasm] -> H+ [Golgi] + Heparan Sulfate Proteoglycan [Golgi] + Adenosine 3,5-Bismonophosphate [Golgi]
   Genes: Hs3st3b1

84. Heparin-glucosamine 3-O-sulfotransferase
   Heparan Sulfate, Precursor 15 [Golgi] + 3'-Phosphoadenylyl Sulfate [Golgi] + 3.32663 prot_Q5GFD5 [cytoplasm] -> H+ [Golgi] + Heparan Sulfate Proteoglycan [Golgi] + Adenosine 3,5-Bismonophosphate [Golgi]
   Genes: Hs3st6

85. Heparin-glucosamine 3-O-sulfotransferase
   Heparan Sulfate, Precursor 14 [Golgi] + 3'-Phosphoadenylyl Sulfate [Golgi] + 1.74984 prot_D3YVV6 [cytoplasm] -> H+ [Golgi] + Heparan Sulfate, Precursor 15 [Golgi] + Adenosine 3,5-Bismonophosphate [Golgi]
   Genes: Hs3st4

86. Heparin-glucosamine 3-O-sulfotransferase
   Heparan Sulfate, Precursor 14 [Golgi] + 3'-Phosphoadenylyl Sulfate [Golgi] + 26.0653 prot_Q8BSL4 [cytoplasm] -> H+ [Golgi] + Heparan Sulfate, Precursor 15 [Golgi] + Adenosine 3,5-Bismonophosphate [Golgi]
   Genes: Hs3st5

87. Heparin-glucosamine 3-O-sulfotransferase
   Glcn2S-Idoa-Glcn2,6Dis-Glca2S-Glcn2,6Dis-Idoa2S-Glcn2,6Dis-Glca-GlcNac-Glca-Gal-Gal-Xyl-L-Ser (Protein) [Golgi] + 3'-Phosphoadenylyl Sulfate [Golgi] + 1.74984 prot_D3YVV6 [cytoplasm] -> H+ [Golgi] + Heparan Sulfate, Precursor 14 [Golgi] + Adenosine 3,5-Bismonophosphate [Golgi]
   Genes: Hs3st4

88. Heparin-glucosamine 3-O-sulfotransferase
   Glcn2S-Idoa-Glcn2,6Dis-Glca2S-Glcn2,6Dis-Idoa2S-Glcn2,6Dis-Glca-GlcNac-Glca-Gal-Gal-Xyl-L-Ser (Protein) [Golgi] + 3'-Phosphoadenylyl Sulfate [Golgi] + 26.0653 prot_Q8BSL4 [cytoplasm] -> H+ [Golgi] + Heparan Sulfate, Precursor 14 [Golgi] + Adenosine 3,5-Bismonophosphate [Golgi]
   Genes: Hs3st5

89. Heparan sulfate 6-sulfotransferase, Golgi apparatus
   Glcn2S-Idoa-Glcn2S-Glca2S-Glcn2S-Idoa2S-Glcn2S-Glca-GlcNac-Glca-Gal-Gal-Xyl-L-Ser (Protein) [Golgi] + 3 3'-Phosphoadenylyl Sulfate [Golgi] + 0.184283 prot_Q9QYK5 [cytoplasm] -> 3 H+ [Golgi] + Glcn2S-Idoa-Glcn2,6Dis-Glca2S-Glcn2,6Dis-Idoa2S-Glcn2,6Dis-Glca-GlcNac-Glca-Gal-Gal-Xyl-L-Ser (Protein) [Golgi] + 3 Adenosine 3,5-Bismonophosphate [Golgi]
   Genes: Hs6st1

90. Heparan sulfate 6-sulfotransferase, Golgi apparatus
   Glcn2S-Idoa-Glcn2S-Glca2S-Glcn2S-Idoa2S-Glcn2S-Glca-GlcNac-Glca-Gal-Gal-Xyl-L-Ser (Protein) [Golgi] + 3 3'-Phosphoadenylyl Sulfate [Golgi] + 3.2502 prot_Q80UW0 [cytoplasm] -> 3 H+ [Golgi] + Glcn2S-Idoa-Glcn2,6Dis-Glca2S-Glcn2,6Dis-Idoa2S-Glcn2,6Dis-Glca-GlcNac-Glca-Gal-Gal-Xyl-L-Ser (Protein) [Golgi] + 3 Adenosine 3,5-Bismonophosphate [Golgi]
   Genes: Hs6st2

91. GlcNAc N-deacetylase / N-sulfotransferase
   4 H2O [Golgi] + (GlcNac-Glca)4-GlcNac-Glca-Gal-Gal-Xyl-L-Ser (Protein) [Golgi] + 4 3'-Phosphoadenylyl Sulfate [Golgi] + 8.87532 prot_Q3UHN9 [cytoplasm] -> 4 Acetate [Golgi] + 4 H+ [Golgi] + (Glcn2S-Glca)4-GlcNac-Glca-Gal-Gal-Xyl-L-Ser (Protein) [Golgi] + 4 Adenosine 3,5-Bismonophosphate [Golgi]
   Genes: Ndst1

92. GlcNAc N-deacetylase / N-sulfotransferase
   4 H2O [Golgi] + (GlcNac-Glca)4-GlcNac-Glca-Gal-Gal-Xyl-L-Ser (Protein) [Golgi] + 4 3'-Phosphoadenylyl Sulfate [Golgi] + 8.90299 prot_Q9EQH7 [cytoplasm] -> 4 Acetate [Golgi] + 4 H+ [Golgi] + (Glcn2S-Glca)4-GlcNac-Glca-Gal-Gal-Xyl-L-Ser (Protein) [Golgi] + 4 Adenosine 3,5-Bismonophosphate [Golgi]
   Genes: Ndst3

93. GlcNAc N-deacetylase / N-sulfotransferase
   4 H2O [Golgi] + (GlcNac-Glca)4-GlcNac-Glca-Gal-Gal-Xyl-L-Ser (Protein) [Golgi] + 4 3'-Phosphoadenylyl Sulfate [Golgi] + 8.91726 prot_P52850 [cytoplasm] -> 4 Acetate [Golgi] + 4 H+ [Golgi] + (Glcn2S-Glca)4-GlcNac-Glca-Gal-Gal-Xyl-L-Ser (Protein) [Golgi] + 4 Adenosine 3,5-Bismonophosphate [Golgi]
   Genes: Ndst2

94. Alpha-N-acetylglucosaminyltransferase II
   Glca-(GlcNac-Glca)3-GlcNac-Glca-Gal-Gal-Xyl-L-Ser (Protein) [Golgi] + 328.479 prot_Q3UUW7 [cytoplasm] + Uridine-5'-Diphosphate-N-Acetyl-Alpha-D-Glucosamine [Golgi] -> H+ [Golgi] + (GlcNac-Glca)4-GlcNac-Glca-Gal-Gal-Xyl-L-Ser (Protein) [Golgi] + Uridine Diphosphate [Golgi]
   Genes: Extl3

95. Alpha-N-acetylglucosaminyltransferase II
   Glca-(GlcNac-Glca)3-GlcNac-Glca-Gal-Gal-Xyl-L-Ser (Protein) [Golgi] + 256.976 prot_Q0VAW4 [cytoplasm] + Uridine-5'-Diphosphate-N-Acetyl-Alpha-D-Glucosamine [Golgi] -> H+ [Golgi] + (GlcNac-Glca)4-GlcNac-Glca-Gal-Gal-Xyl-L-Ser (Protein) [Golgi] + Uridine Diphosphate [Golgi]
   Genes: Extl1

96. Alpha-N-acetylglucosaminyltransferase II
   Glca-(GlcNac-Glca)2-GlcNac-Glca-Gal-Gal-Xyl-L-Ser (Protein) [Golgi] + 328.479 prot_Q3UUW7 [cytoplasm] + Uridine-5'-Diphosphate-N-Acetyl-Alpha-D-Glucosamine [Golgi] -> H+ [Golgi] + (GlcNac-Glca)3-GlcNac-Glca-Gal-Gal-Xyl-L-Ser (Protein) [Golgi] + Uridine Diphosphate [Golgi]
   Genes: Extl3

97. Alpha-N-acetylglucosaminyltransferase II
   Glca-(GlcNac-Glca)2-GlcNac-Glca-Gal-Gal-Xyl-L-Ser (Protein) [Golgi] + 256.976 prot_Q0VAW4 [cytoplasm] + Uridine-5'-Diphosphate-N-Acetyl-Alpha-D-Glucosamine [Golgi] -> H+ [Golgi] + (GlcNac-Glca)3-GlcNac-Glca-Gal-Gal-Xyl-L-Ser (Protein) [Golgi] + Uridine Diphosphate [Golgi]
   Genes: Extl1

98. Alpha-N-acetylglucosaminyltransferase II
   Glca-GlcNac-Glca-GlcNac-Glca-Gal-Gal-Xyl-L-Ser (Protein) [Golgi] + 328.479 prot_Q3UUW7 [cytoplasm] + Uridine-5'-Diphosphate-N-Acetyl-Alpha-D-Glucosamine [Golgi] -> H+ [Golgi] + (GlcNac-Glca)2-GlcNac-Glca-Gal-Gal-Xyl-L-Ser (Protein) [Golgi] + Uridine Diphosphate [Golgi]
   Genes: Extl3

99. Alpha-N-acetylglucosaminyltransferase II
   Glca-GlcNac-Glca-GlcNac-Glca-Gal-Gal-Xyl-L-Ser (Protein) [Golgi] + 256.976 prot_Q0VAW4 [cytoplasm] + Uridine-5'-Diphosphate-N-Acetyl-Alpha-D-Glucosamine [Golgi] -> H+ [Golgi] + (GlcNac-Glca)2-GlcNac-Glca-Gal-Gal-Xyl-L-Ser (Protein) [Golgi] + Uridine Diphosphate [Golgi]
   Genes: Extl1

100. Alpha-N-acetylglucosaminyltransferase II
   Heparan Sulfate, Precursor 2 [Golgi] + 328.479 prot_Q3UUW7 [cytoplasm] + Uridine-5'-Diphosphate-N-Acetyl-Alpha-D-Glucosamine [Golgi] -> H+ [Golgi] + GlcNac-Glca-GlcNac-Glca-Gal-Gal-Xyl-L-Ser (Protein) [Golgi] + Uridine Diphosphate [Golgi]
   Genes: Extl3

101. Alpha-N-acetylglucosaminyltransferase II
   Heparan Sulfate, Precursor 2 [Golgi] + 256.976 prot_Q0VAW4 [cytoplasm] + Uridine-5'-Diphosphate-N-Acetyl-Alpha-D-Glucosamine [Golgi] -> H+ [Golgi] + GlcNac-Glca-GlcNac-Glca-Gal-Gal-Xyl-L-Ser (Protein) [Golgi] + Uridine Diphosphate [Golgi]
   Genes: Extl1

102. Alpha-N-acetylglucosaminyltransferase I, Golgi apparatus
   Chondroitin Sulfate/Heparan Sulfate Linkage Region (Glca-(Gal)2-Xyl-L-Ser (Protein)) [Golgi] + 129.323 prot_K0J1C6 [cytoplasm] + Uridine-5'-Diphosphate-N-Acetyl-Alpha-D-Glucosamine [Golgi] -> H+ [Golgi] + Heparan Sulfate, Precursor 1 [Golgi] + Uridine Diphosphate [Golgi]
   Genes: Extl2

103. UDP-D-glucuronate:galactosylgalactosylxylose glucuronosyltransferase, Golgi apparatus
   (Gal)2-Xyl-L-Ser (Protein) [Golgi] + 1.5766 prot_D3YY32 [cytoplasm] + Uridine-5'-Diphosphate-Glucuronate [Golgi] -> Chondroitin Sulfate/Heparan Sulfate Linkage Region (Glca-(Gal)2-Xyl-L-Ser (Protein)) [Golgi] + H+ [Golgi] + Uridine Diphosphate [Golgi]
   Genes: B3gat2

104. UDP-D-glucuronate:galactosylgalactosylxylose glucuronosyltransferase, Golgi apparatus
   (Gal)2-Xyl-L-Ser (Protein) [Golgi] + 3.31268 prot_A0A494B978 [cytoplasm] + Uridine-5'-Diphosphate-Glucuronate [Golgi] -> Chondroitin Sulfate/Heparan Sulfate Linkage Region (Glca-(Gal)2-Xyl-L-Ser (Protein)) [Golgi] + H+ [Golgi] + Uridine Diphosphate [Golgi]
   Genes: B3gat3

105. UDP-xylose:protein xylosyltransferase, endoplasmic reticulum
   Protein-Linked Serine Residue (Glycosaminoglycan Attachment Site) [endoplasmic_reticulum] + 820.577 prot_F8VPK6 [cytoplasm] + Uridine-5'-Diphosphate-Alpha-D-Xylose [endoplasmic_reticulum] -> H+ [endoplasmic_reticulum] + Uridine Diphosphate [endoplasmic_reticulum] + Xyl-L-Ser (Protein) [endoplasmic_reticulum]
   Genes: Xylt1

106. UDP-xylose:protein xylosyltransferase, endoplasmic reticulum
   Protein-Linked Serine Residue (Glycosaminoglycan Attachment Site) [endoplasmic_reticulum] + 740.825 prot_Q9EPL0 [cytoplasm] + Uridine-5'-Diphosphate-Alpha-D-Xylose [endoplasmic_reticulum] -> H+ [endoplasmic_reticulum] + Uridine Diphosphate [endoplasmic_reticulum] + Xyl-L-Ser (Protein) [endoplasmic_reticulum]
   Genes: Xylt2

Genes: Csgalnact1, Csgalnact2, Chpf, Chsy1, Chsy3, B3galt6, B4galt7, Glce, Chpf2, Ext1, Ext2, B3gat1, B3gat2, B3gat3, Ndst4, Ndst1, Ndst3, Ndst2, Extl3, Extl2, Extl1, Ust, Hs2st1, Hs3st1, Hs3st4, Hs3st5, Hs3st2, Hs3st3a1, Hs3st3b1, Hs3st6, Chst14, Chst11, Chst13, Chst12, Chst3, Chst7, Hs6st3, Hs6st1, Hs6st2, Xylt1, Xylt2

Subsystem: Chondroitin synthesis